AGORA2 Staphylococcus aureus M0200: Terpenoid backbone biosynthesis
Organism: Staphylococcus aureus M0200
8 reactions and 5 genes.

reaction | equation | compartment | EC | gene rule | PMID
DXPS: 1-deoxy-D-xylulose 5-phosphate synthase | Glyceraldehyde 3-phosphate + H+ + Pyruvate → CO2 + 1-deoxy-D-xylulose 5-phosphate | cytosol | 4.1.3.37 | - | -
GGTT: geranylgeranyltranstransferase | 2-trans,6-trans,10-trans-geranylgeranyl diphosphate(3-) + Isopentenyl diphosphate → all-trans-Pentaprenyl diphosphate + Diphosphate | cytosol | 2.5.1.81 | UGC_RS14680 or UGC_RS14690 | -
PPTT: trans-pentaprenyltranstransferase | Isopentenyl diphosphate + all-trans-Pentaprenyl diphosphate → all-trans-Hexaprenyl diphosphate + Diphosphate | cytosol | 2.5.1.90 | UGC_RS14680 or UGC_RS14690 | -
HEXTT: trans-hexaprenyltranstransferase | all-trans-Hexaprenyl diphosphate + Isopentenyl diphosphate → all-trans-Heptaprenyl diphosphate + Diphosphate | cytosol | 2.5.1.30 | UGC_RS14680 and UGC_RS14690 | -
HETT: all-trans-Heptaprenyltransferase | all-trans-Heptaprenyl diphosphate + Isopentenyl diphosphate → all-trans-Octaprenyl diphosphate + Diphosphate | cytosol | 2.5.1.90 | - | -
MEPCT: 2-C-methyl-D-erythritol 4-phosphate cytidylyltransferase | 2-C-methyl-D-erythritol 4-phosphate + CTP + H+ → 4-(cytidine 5-diphospho)-2-C-methyl-D-erythritol + Diphosphate | cytosol | 2.7.7.60 | UGC_RS08605 or UGC_RS08625 | -
CDPMEK: 4-(cytidine 5-diphospho)-2-C-methyl-D-erythritol kinase | 4-(cytidine 5-diphospho)-2-C-methyl-D-erythritol + ATP → 2-phospho-4-(cytidine 5-diphospho)-2-C-methyl-D-erythritol + ADP + H+ | cytosol | 2.7.1.148 | UGC_RS09875 | -
PREN: prenyl transferase | Farnesyl diphosphate + 4 Isopentenyl diphosphate → all-trans-Heptaprenyl diphosphate + 4 Diphosphate | cytosol | 2.5.1.30 | - | -

Genes: UGC_RS09875, UGC_RS14680, UGC_RS14690, UGC_RS08605, UGC_RS08625